Dioxin degradation in Streptococcus mutans serotype c (strain NN2025)
Subsystem of Path2Models BMID000000141910, a genome-scale metabolic model of Streptococcus mutans serotype c (strain NN2025). It holds 2 reactions and 3 genes.
The model assigns no subsystems; reactions are grouped by the KEGG pathway of their KEGG reaction, so a group may be only a fragment of its pathway. Arrows are two-way because the pipeline did not curate directions.

reaction | equation | compartment | EC | gene rule | PMID
acetaldehyde:NAD+ oxidoreductase (CoA-acetylating) | H(+) + NADH(2-) + acetyl-CoA(4-) ⇌ CoA + acetaldehyde + NAD(+) | intracellular | 1.2.1.10 | SmuNN2025_0126 or MetaCyc_GH9C_149_MONOMER | -
R03966 | (3E)-2-oxohex-3-enedioate ⇌ (3E)-2-oxohex-3-enedioate | intracellular | 5.3.2.-, 5.3.2.6 | SmuNN2025_0949 | -

Genes: SmuNN2025_0949, SmuNN2025_0126, MetaCyc_GH9C_149_MONOMER